Cofactor and Prosthetic Group Biosynthesis in Acinetobacter guillouiae NIPH 991
Subsystem of EMBL GEMs Acinetobacter guillouiae NIPH 991, a genome-scale metabolic model of Acinetobacter guillouiae NIPH 991. It holds 139 reactions and 122 genes.
The model file names no subsystems; reactions are grouped by the subsystem or pathway that their identifiers have in BiGG, VMH, KEGG or MetaCyc, so a group may be only a fragment of its pathway.

1. 4-aminobenzoate synthase, EC 4.1.3.38
   4-amino-4-deoxychorismate -> 4-Aminobenzoate + H+ + Pyruvate  (cytosol)
   Genes: WP_004823144.1 or WP_004823145.1

2. Dihydropteroate synthase, EC 2.5.1.15
   4-Aminobenzoate + 6-hydroxymethyl-dihydropterin pyrophosphate -> Dihydropteroate + Diphosphate  (cytosol)
   Genes: WP_004823224.1

3. Dihydrofolate synthase, EC 6.3.2.17
   ATP + Dihydropteroate + L-Glutamate -> ADP + 7,8-Dihydrofolate + H+ + Phosphate  (cytosol)
   Genes: WP_004817752.1

4. Dihydrofolate reductase, EC 1.5.1.3
   7,8-Dihydrofolate + H+ + Nicotinamide adenine dinucleotide phosphate - reduced <-> Nicotinamide adenine dinucleotide phosphate + 5,6,7,8-Tetrahydrofolate  (cytosol)
   Genes: WP_004718685.1 or WP_004818861.1

5. 1-deoxy-D-xylulose 5-phosphate synthase, EC 2.2.1.7
   Glyceraldehyde 3-phosphate + H+ + Pyruvate -> CO2 + 1-deoxy-D-xylulose 5-phosphate  (cytosol)
   Genes: WP_004816835.1

6. 1-deoxy-D-xylulose reductoisomerase, EC 1.1.1.267
   1-deoxy-D-xylulose 5-phosphate + H+ + Nicotinamide adenine dinucleotide phosphate - reduced -> 2-C-methyl-D-erythritol 4-phosphate + Nicotinamide adenine dinucleotide phosphate  (cytosol)
   Genes: WP_004822140.1

7. 2-C-methyl-D-erythritol 4-phosphate cytidylyltransferase, EC 2.7.7.60
   2-C-methyl-D-erythritol 4-phosphate + CTP + H+ -> 4-(cytidine 5'-diphospho)-2-C-methyl-D-erythritol + Diphosphate  (cytosol)
   Genes: WP_004821849.1

8. 4-(cytidine 5'-diphospho)-2-C-methyl-D-erythritol kinase, EC 2.7.1.148
   4-(cytidine 5'-diphospho)-2-C-methyl-D-erythritol + ATP -> 2-phospho-4-(cytidine 5'-diphospho)-2-C-methyl-D-erythritol + ADP + H+  (cytosol)
   Genes: WP_035370886.1

9. 2-C-methyl-D-erythritol 2,4-cyclodiphosphate synthase, EC 4.6.1.12
   2-phospho-4-(cytidine 5'-diphospho)-2-C-methyl-D-erythritol -> 2-C-methyl-D-erythritol 2,4-cyclodiphosphate + CMP  (cytosol)
   Genes: WP_004720660.1

10. 2C-methyl-D-erythritol 2,4 cyclodiphosphate dehydratase
   2-C-methyl-D-erythritol 2,4-cyclodiphosphate + Nicotinamide adenine dinucleotide - reduced -> 1-hydroxy-2-methyl-2-(E)-butenyl 4-diphosphate + H2O + Nicotinamide adenine dinucleotide  (cytosol)
   Genes: AS4_RS14460 [WP_004724618_1] or ispG [WP_004725885_1]

11. 1-hydroxy-2-methyl-2-(E)-butenyl 4-diphosphate reductase (dmpp), EC 1.17.1.2
   H+ + 1-hydroxy-2-methyl-2-(E)-butenyl 4-diphosphate + Nicotinamide adenine dinucleotide - reduced -> Dimethylallyl diphosphate + H2O + Nicotinamide adenine dinucleotide  (cytosol)
   Genes: rpsA [WP_004821252_1]

12. Dimethylallyltranstransferase, EC 2.5.1.1
   Dimethylallyl diphosphate + Isopentenyl diphosphate -> Geranyl diphosphate + Diphosphate  (cytosol)
   Genes: WP_004819495.1

13. Geranyltranstransferase, EC 2.5.1.10
   Geranyl diphosphate + Isopentenyl diphosphate -> Farnesyl diphosphate + Diphosphate  (cytosol)
   Genes: WP_004819495.1

14. Heme O synthase, EC 2.5.1.-
   Farnesyl diphosphate + H2O + Protoheme -> Heme O + Diphosphate  (cytosol)
   Genes: cyoE [WP_004719345_1]

15. Octaprenyl pyrophosphate synthase, EC 2.5.1.90
   Farnesyl diphosphate + 5 Isopentenyl diphosphate -> All-trans-Octaprenyl diphosphate + 5 Diphosphate  (cytosol)
   Genes: WP_004819556.1

16. 1,4-dihydroxy-2-naphthoate octaprenyltransferase
   1,4-Dihydroxy-2-naphthoate + All-trans-Octaprenyl diphosphate -> 2-Demethylmenaquinone 8 + CO2 + H+ + Diphosphate  (cytosol)

17. S-adenosylmethione:2-demethylmenaquinone methyltransferase
   2-Demethylmenaquinone 8 + S-Adenosyl-L-methionine -> S-Adenosyl-L-homocysteine + H+ + Menaquinone 8  (cytosol)
   Genes: rraA [WP_004720654_1] or WP_004725476.1

18. L-aspartate oxidase
   L-Aspartate + Menaquinone 8 -> H+ + Iminoaspartate + Menaquinol 8  (cytosol)
   Genes: WP_004823134.1

19. Quinolinate synthase, EC 2.5.1.72
   Dihydroxyacetone phosphate + Iminoaspartate -> 2 H2O + Phosphate + Quinolinate  (cytosol)
   Genes: nadA [WP_004817734_1]

20. Nicotinate-nucleotide diphosphorylase (carboxylating), EC 2.4.2.19
   2 H+ + 5-Phospho-alpha-D-ribose 1-diphosphate + Quinolinate -> CO2 + Nicotinate D-ribonucleotide + Diphosphate  (cytosol)
   Genes: WP_004823617.1

21. Hydroxybenzoate octaprenyltransferase, EC 2.5.1.39
   4-Hydroxybenzoate + All-trans-Octaprenyl diphosphate -> 3-Octaprenyl-4-hydroxybenzoate + Diphosphate  (cytosol)
   Genes: WP_004820098.1

22. Octaprenyl-hydroxybenzoate decarboxylase, EC 4.1.1.98
   3-Octaprenyl-4-hydroxybenzoate + H+ -> 2-Octaprenylphenol + CO2  (cytosol)

23. 2-Octaprenylphenol hydroxylase
   2-Octaprenylphenol + 0.5 O2 -> 2-Octaprenyl-6-hydroxyphenol  (cytosol)
   Genes: WP_004816706.1

24. Undecaprenyl diphosphate synthase, EC 2.5.1, 2.5.1.31, 2.5.1.
   Farnesyl diphosphate + 8 Isopentenyl diphosphate -> 8 Diphosphate + Undecaprenyl diphosphate  (cytosol)
   Genes: uppS [WP_004719730_1]

25. 1-hydroxy-2-methyl-2-(E)-butenyl 4-diphosphate reductase (ipdp), EC 1.17.1.2
   H+ + 1-hydroxy-2-methyl-2-(E)-butenyl 4-diphosphate + Nicotinamide adenine dinucleotide - reduced -> H2O + Isopentenyl diphosphate + Nicotinamide adenine dinucleotide  (cytosol)
   Genes: WP_004818634.1 or rpsA [WP_004821252_1]

26. Pyridoxine 5'-phosphate synthase
   1-deoxy-D-xylulose 5-phosphate + Nicotinamide adenine dinucleotide + O-Phospho-4-hydroxy-L-threonine -> CO2 + H+ + 2 H2O + Nicotinamide adenine dinucleotide - reduced + Pyridoxine 5'-phosphate + Phosphate  (cytosol)
   Genes: WP_004717080.1 and WP_004819213.1

27. Pyridoxine 5'-phosphate oxidase, EC 1.4.3.5
   O2 + Pyridoxine 5'-phosphate -> Hydrogen peroxide + Pyridoxal 5'-phosphate  (cytosol)
   Genes: WP_004818405.1

28. D-alanine transaminase
   D-Alanine + Pyridoxal 5'-phosphate -> Pyridoxamine 5'-phosphate + Pyruvate  (cytosol)
   Genes: glyA [WP_004820090_1]

29. Pyridoxamine 5'-phosphate oxidase, EC 1.4.3.5
   H2O + O2 + Pyridoxamine 5'-phosphate -> Hydrogen peroxide + Ammonium + Pyridoxal 5'-phosphate  (cytosol)
   Genes: WP_004818405.1

30. Alanine transaminase
   L-Alanine + Pyridoxal 5'-phosphate -> Pyridoxamine 5'-phosphate + Pyruvate  (cytosol)
   Genes: glyA [WP_004820090_1]

31. Thiazole phosphate synthesis
   ATP + L-Cysteine + 1-deoxy-D-xylulose 5-phosphate + L-Tyrosine -> 4-Methyl-5-(2-phosphoethyl)-thiazole + L-Alanine + AMP + CO2 + H+ + H2O + Diphosphate + 4-Hydroxy-benzyl alcohol  (cytosol)
   Genes: WP_004818314.1 or WP_004819346.1

32. Thiamine-phosphate diphosphorylase, EC 2.5.1.3
   2-Methyl-4-amino-5-hydroxymethylpyrimidine diphosphate + 4-Methyl-5-(2-phosphoethyl)-thiazole + H+ -> Diphosphate + Thiamin monophosphate  (cytosol)
   Genes: WP_004820136.1

33. Thiamine-phosphate kinase, EC 2.7.4.16
   ATP + Thiamin monophosphate -> ADP + Thiamine diphosphate  (cytosol)
   Genes: WP_004818314.1

34. Thiamin pyrophosphatase, EC 3.6.1.15
   H2O + Thiamine diphosphate -> H+ + Phosphate + Thiamin monophosphate  (cytosol)
   Genes: AS4_RS08410 [WP_004820704_1]

35. Acidphosphatase, EC 3.1.3.2
   2 H2O + Thiamine diphosphate -> H+ + 2 Phosphate + Thiamin  (cytosol)

36. Thiazole phosphate synthesis
   ATP + Dehydroglycine + 1-deoxy-D-xylulose 5-phosphate + H+ + IscS with bound sulfur + Nicotinamide adenine dinucleotide phosphate - reduced -> 4-Methyl-5-(2-phosphoethyl)-thiazole + AMP + CO2 + 2 H2O + IscS sulfur acceptor protein + Nicotinamide adenine dinucleotide phosphate + Diphosphate  (cytosol)

37. ISC Cysteine desulfuration
   L-Cysteine + IscS sulfur acceptor protein -> L-Alanine + IscS with bound sulfur  (cytosol)
   Genes: AS4_RS10225 [WP_004720627_1]

38. ISC [2Fe-2S] regeneration
   [2Fe-1S] desulfurated iron-sulfur cluster + IscS with bound sulfur + IscU scaffold protein -> 4 H+ + IscS sulfur acceptor protein + IscU with bound [2Fe-2S] cluster  (cytosol)
   Genes: AS4_RS10225 [WP_004720627_1] and iscU [WP_004720629_1]

39. ISC [2Fe-2S] Synthesis II
   Flavin adenine dinucleotide reduced + 2 Fe2+ + 2 IscS with bound sulfur + IscU with bound [2Fe-2S] cluster -> Flavin adenine dinucleotide oxidized + 6 H+ + 2 IscS sulfur acceptor protein + IscU with two bound [2Fe-2S] clusters  (cytosol)

40. ISC [4Fe-4S] Reduction
   Flavin adenine dinucleotide reduced + 2 H+ + IscU with two bound [2Fe-2S] clusters -> Flavin adenine dinucleotide oxidized + IscU with bound [4Fe-4S] cluster  (cytosol)
   Genes: iscU [WP_004720629_1]

41. ISC [4Fe-4S] Transfer
   4 H+ + IscU with bound [4Fe-4S] cluster -> [4Fe-4S] iron-sulfur cluster + IscU scaffold protein  (cytosol)
   Genes: iscU [WP_004720629_1] and WP_004821384.1

42. Lipoate synthase
   [4Fe-4S] iron-sulfur cluster + 2 S-Adenosyl-L-methionine + H+ + Nicotinamide adenine dinucleotide + Octanoate (protein bound) -> [2Fe-2S] iron-sulfur cluster + 2 5'-Deoxyadenosine + 2 Fe2+ + Lipoate (protein bound) + 2 L-Methionine + Nicotinamide adenine dinucleotide - reduced  (cytosol)
   Genes: WP_004823106.1

43. Biotin synthase
   [2Fe-2S] iron-sulfur cluster + S-Adenosyl-L-methionine + Dethiobiotin -> [2Fe-1S] desulfurated iron-sulfur cluster + Biotin + 5'-Deoxyadenosine + H+ + L-Methionine  (cytosol)
   Genes: bioB [WP_004719449_1]

44. Biotin synthase, EC 2.8.1.6
   Dethiobiotin + 2 Sulfur <-> Biotin + Hydrogen sulfide  (cytosol)

45. 5'-deoxyadenosine nuclosidase
   5'-Deoxyadenosine + H2O -> 5'-deoxyribose + Adenine  (cytosol)

46. Ferrochelatase, EC 4.99.1.1
   Fe2+ + Protoporphyrin -> 2 H+ + Protoheme  (cytosol)
   Genes: WP_004816783.1

47. Sirohydrochlorin ferrochelatase, EC 4.99.1.4
   Fe2+ + Sirohydrochlorin -> 3 H+ + Siroheme  (cytosol)
   Genes: WP_004819562.1

48. ISC [2Fe-2S] Transfer
   4 H+ + IscU with bound [2Fe-2S] cluster -> [2Fe-2S] iron-sulfur cluster + IscU scaffold protein  (cytosol)
   Genes: iscU [WP_004720629_1] and WP_004821384.1

49. MoaD sulfuration (nadh, assumed)
   IscS with bound sulfur + MoaD Protein with bound AMP + Nicotinamide adenine dinucleotide - reduced -> AMP + IscS sulfur acceptor protein + MoaD Protein with thiocarboxylate + Nicotinamide adenine dinucleotide  (cytosol)

50. Molybdopterin synthase
   Cyclic pyranopterin monophosphate + Cu2+ + 2 MoaD Protein with thiocarboxylate -> 5 H+ + 2 MoaD Protein with carboxylate + Molybdopterin  (cytosol)

51. Molybdopterin synthase sulfurylase
   ATP + H+ + MoaD Protein with carboxylate -> MoaD Protein with bound AMP + Diphosphate  (cytosol)
   Genes: WP_004818936.1 or WP_004821092.1

52. Molybdopterin adenylyltransferase, EC 2.7.7.75
   ATP + H+ + Molybdopterin -> Adenylated molybdopterin + Diphosphate  (cytosol)
   Genes: WP_004820356.1

53. Bis-molybdenum cofactor synthase
   Molybdenum cofactor + Adenylated molybdopterin -> AMP + Bis-molybdenum cofactor + Cu2+  (cytosol)
   Genes: WP_004820357.1

54. Bis-molybdopterin guanine dinucleotide synthase (single GDP)
   Bis-molybdenum cofactor + GTP + H+ -> Bis-molybdopterin mono-guanine dinucleotide + Diphosphate  (cytosol)
   Genes: WP_004819899.1

55. Bis-molybdopterin guanine dinucleotide synthase
   Bis-molybdopterin mono-guanine dinucleotide + GTP + H+ -> Bis-molybdopterin guanine dinucleotide + Diphosphate  (cytosol)
   Genes: WP_004819899.1

56. Molybdenum cofactor synthase
   2 H+ + Molybdate + Adenylated molybdopterin -> AMP + Cu2+ + H2O + Molybdenum cofactor  (cytosol)
   Genes: WP_004820357.1

57. S-adenosylmethione:2-demthylmenaquinole methyltransferase (menaquinone 8), EC 2.1.1.163
   2-Demethylmenaquinol 8 + S-Adenosyl-L-methionine -> S-Adenosyl-L-homocysteine + H+ + Menaquinol 8  (cytosol)
   Genes: WP_004725476.1

58. 4-amino-2-methyl-5-phosphomethylpyrimidine synthetase
   5-amino-1-(5-phospho-D-ribosyl)imidazole + H2O + Nicotinamide adenine dinucleotide -> 4-Amino-2-methyl-5-phosphomethylpyrimidine + 2 Formate + 3 H+ + Nicotinamide adenine dinucleotide - reduced  (cytosol)
   Genes: WP_004816569.1

59. Phosphomethylpyrimidine kinase, EC 2.7.4.7
   4-Amino-2-methyl-5-phosphomethylpyrimidine + ATP -> 2-Methyl-4-amino-5-hydroxymethylpyrimidine diphosphate + ADP  (cytosol)
   Genes: WP_004723672.1 or WP_004820136.1

60. 2-Methyl-4-amino-5-hydroxymethylpyrimidine diphosphatase
   2-Methyl-4-amino-5-hydroxymethylpyrimidine diphosphate + H2O -> 4-Amino-2-methyl-5-phosphomethylpyrimidine + H+ + Phosphate  (cytosol)
   Genes: AS4_RS08410 [WP_004820704_1]

61. Aspartate 1-decarboxylase, EC 4.1.1.15
   L-Aspartate + H+ -> Beta-Alanine + CO2  (cytosol)
   Genes: panD [WP_004722504_1] or WP_004820324.1

62. Pantothenate synthase, EC 6.3.2.1
   Beta-Alanine + ATP + (R)-Pantoate -> AMP + H+ + (R)-Pantothenate + Diphosphate  (cytosol)
   Genes: WP_004817021.1

63. Pantothenate kinase, EC 2.7.1.33
   ATP + (R)-Pantothenate -> D-4'-Phosphopantothenate + ADP + H+  (cytosol)
   Genes: AS4_RS18330 [WP_004724053_1]

64. Phosphopantothenate-cysteine ligase, EC 6.3.2.5
   D-4'-Phosphopantothenate + CTP + L-Cysteine -> N-((R)-4-Phosphopantothenoyl)-L-cysteine + CMP + H+ + Diphosphate  (cytosol)
   Genes: coaBC [WP_004816940_1]

65. Phosphopantothenoylcysteine decarboxylase, EC 4.1.1.36
   N-((R)-4-Phosphopantothenoyl)-L-cysteine + H+ -> CO2 + Pantetheine 4'-phosphate  (cytosol)
   Genes: coaBC [WP_004816940_1]

66. Pantetheine-phosphate adenylyltransferase, EC 2.7.7.3
   ATP + H+ + Pantetheine 4'-phosphate -> Dephospho-CoA + Diphosphate  (cytosol)
   Genes: coaD [WP_004722475_1]

67. Dephospho-CoA kinase, EC 2.7.1.24
   ATP + Dephospho-CoA -> ADP + Coenzyme A + H+  (cytosol)
   Genes: WP_004818602.1

68. L-aspartate oxidase
   L-Aspartate + Ubiquinone-8 -> H+ + Iminoaspartate + Ubiquinol-8  (cytosol)
   Genes: WP_004823134.1

69. L-aspartate oxidase, EC 1.5.99
   L-Aspartate + Fumarate -> H+ + Iminoaspartate + Succinate  (cytosol)
   Genes: WP_004823134.1

70. L-aspartate oxidase, EC 1.4.3.16
   L-Aspartate + O2 -> H+ + Hydrogen peroxide + Iminoaspartate  (cytosol)
   Genes: WP_004823134.1

71. Biotin synthase (ala-L producing)
   L-Cysteine + Dethiobiotin -> L-Alanine + Biotin + 2 H+  (cytosol)
   Genes: bioB [WP_004719449_1]

72. Biotin synthase, EC 2.8.1.6
   S-Adenosyl-L-methionine + Dethiobiotin + Sulfur -> Biotin + 5'-Deoxyadenosine + H+ + L-Methionine  (cytosol)
   Genes: bioB [WP_004719449_1]

73. Cyclic pyranopterin monophosphate synthase, EC 4.1.99.18
   GTP + H2O -> Cyclic pyranopterin monophosphate + Diphosphate  (cytosol)
   Genes: WP_004819901.1 and WP_004820356.1

74. 3,4-Dihydroxy-2-butanone-4-phosphate synthase, EC 4.1.99.12
   D-Ribulose 5-phosphate -> 3,4-dihydroxy-2-butanone 4-phosphate + Formate + H+  (cytosol)
   Genes: ribBA [WP_004818315_1] or ribB [WP_004819596_1] or ribA [WP_034616453_1]

75. Riboflavin synthase, EC 2.5.1.78
   4-(1-D-Ribitylamino)-5-aminouracil + 3,4-dihydroxy-2-butanone 4-phosphate -> 6,7-Dimethyl-8-(1-D-ribityl)lumazine + 2 H2O + Phosphate  (cytosol)
   Genes: ribH [WP_004718750_1] or WP_004816685.1

76. Riboflavin synthase, EC 2.5.1.9
   2 6,7-Dimethyl-8-(1-D-ribityl)lumazine -> 4-(1-D-Ribitylamino)-5-aminouracil + Riboflavin  (cytosol)
   Genes: WP_004816556.1

77. Riboflavin kinase, EC 2.7.1.26
   ATP + Riboflavin -> ADP + FMN + H+  (cytosol)
   Genes: WP_004818231.1 or WP_004821770.1

78. FMN adenylyltransferase, EC 2.7.7.2
   ATP + FMN + H+ -> Flavin adenine dinucleotide oxidized + Diphosphate  (cytosol)
   Genes: WP_004818231.1

79. FMN reductase, EC 1.5.1.42
   FMN + H+ + Nicotinamide adenine dinucleotide - reduced -> Reduced FMN + Nicotinamide adenine dinucleotide  (cytosol)
   Genes: msuE [WP_004723461_1] or AS4_RS21320 [WP_004723548_1] or WP_004823369.1

80. FMN reductase, EC 1.5.1.39
   FMN + H+ + Nicotinamide adenine dinucleotide phosphate - reduced -> Reduced FMN + Nicotinamide adenine dinucleotide phosphate  (cytosol)
   Genes: msuE [WP_004723461_1] or AS4_RS21320 [WP_004723548_1]

81. 1-Deoxy-D-xylulose kinase, EC 2.7.1
   ATP + 1-deoxy-D-xylulose -> ADP + 1-deoxy-D-xylulose 5-phosphate + H+  (cytosol)
   Genes: WP_004820486.1

82. Erythrose 4-phosphate dehydrogenase, EC 1.2.1.72
   D-Erythrose 4-phosphate + H2O + Nicotinamide adenine dinucleotide <-> 4-Phospho-D-erythronate + 2 H+ + Nicotinamide adenine dinucleotide - reduced  (cytosol)
   Genes: WP_004820938.1

83. Erythronate 4-phosphate (4per) dehydrogenase, EC 1.1.1.290
   4-Phospho-D-erythronate + Nicotinamide adenine dinucleotide <-> H+ + Nicotinamide adenine dinucleotide - reduced + 2-Oxo-3-hydroxy-4-phosphobutanoate  (cytosol)
   Genes: WP_004823105.1

84. O-Phospho-4-hydroxy-L-threonine:2-oxoglutarate aminotransferase, EC 2.6.1.52
   L-Glutamate + 2-Oxo-3-hydroxy-4-phosphobutanoate <-> 2-Oxoglutarate + O-Phospho-4-hydroxy-L-threonine  (cytosol)
   Genes: WP_004822607.1

85. FAD reductase, EC 1.5.1.45
   Flavin adenine dinucleotide oxidized + H+ + Nicotinamide adenine dinucleotide - reduced -> Flavin adenine dinucleotide reduced + Nicotinamide adenine dinucleotide  (cytosol)
   Genes: WP_004822187.1

86. GDP diphosphokinase, EC 2.7.6.5
   ATP + GDP -> AMP + H+ + Guanosine 3',5'-bis(diphosphate)  (cytosol)
   Genes: WP_004818632.1

87. Guanosine-3',5'-bis(diphosphate) 3'-diphosphatase, EC 3.1.7.2
   H2O + Guanosine 3',5'-bis(diphosphate) -> GDP + Diphosphate  (cytosol)
   Genes: WP_004817013.1 or WP_004818632.1

88. Gamma-glutamylcysteine synthetase, EC 6.3.2.2
   ATP + L-Cysteine + L-Glutamate -> ADP + Gamma-L-Glutamyl-L-cysteine + H+ + Phosphate  (cytosol)
   Genes: WP_004718681.1

89. Glutathione synthetase, EC 6.3.2.3
   ATP + Gamma-L-Glutamyl-L-cysteine + Glycine -> ADP + Reduced glutathione + H+ + Phosphate  (cytosol)
   Genes: WP_004818384.1

90. Formaldehyde glutathione ligase (spontaneous), EC 4.4.1.22
   Formaldehyde + Reduced glutathione <-> Hydroxymethylglutathione  (cytosol)
   Genes: none (spontaneous)

91. Formaldehyde dehydrogenase, EC 1.1.1, 1.1.1.284
   Hydroxymethylglutathione + Nicotinamide adenine dinucleotide <-> S-Formylglutathione + H+ + Nicotinamide adenine dinucleotide - reduced  (cytosol)
   Genes: AS4_RS10545 [WP_004821485_1]

92. S-Formylglutathione hydralase, EC 3.1.2.12
   S-Formylglutathione + H2O -> Formate + Reduced glutathione + H+  (cytosol)
   Genes: WP_004817613.1

93. Glutathione oxidoreductase, EC 1.8.1.7
   Oxidized glutathione + H+ + Nicotinamide adenine dinucleotide phosphate - reduced <-> 2 Reduced glutathione + Nicotinamide adenine dinucleotide phosphate  (cytosol)

94. GTP cyclohydrolase I, EC 3.5.4.16
   GTP + H2O -> 2-Amino-4-hydroxy-6-(erythro-1,2,3-trihydroxypropyl)dihydropteridine triphosphate + Formate + H+  (cytosol)
   Genes: WP_004724609.1 or WP_004823365.1

95. Dihydroneopterin triphosphate pyrophosphatase, EC 3.6.1.67
   2-Amino-4-hydroxy-6-(erythro-1,2,3-trihydroxypropyl)dihydropteridine triphosphate + H2O -> Dihydroneopterin monophosphate + H+ + Diphosphate  (cytosol)
   Genes: AS4_RS02245 [WP_004718109_1] or rhlB [WP_004719428_1] or WP_004816847.1 or WP_004820159.1

96. Dihydroneopterin monophosphate dephosphorylase, EC 3.6.1.-
   Dihydroneopterin monophosphate + H2O -> Dihydroneopterin + Phosphate  (cytosol)
   Genes: AS4_RS02245 [WP_004718109_1] or rhlB [WP_004719428_1]

97. Dihydroneopterin aldolase reversible, EC 4.1.2.25
   Dihydroneopterin <-> 6-hydroxymethyl dihydropterin + Glycolaldehyde  (cytosol)
   Genes: WP_004720998.1

98. 6-hydroxymethyl-dihydropterin pyrophosphokinase, EC 2.7.6.3
   6-hydroxymethyl dihydropterin + ATP -> 6-hydroxymethyl-dihydropterin pyrophosphate + AMP + H+  (cytosol)
   Genes: WP_035370594.1

99. GTP cyclohydrolase II (25drapp), EC 3.5.4.25
   GTP + 3 H2O -> 2,5-Diamino-6-(ribosylamino)-4-(3H)-pyrimidinone 5'-phosphate + Formate + 2 H+ + Diphosphate  (cytosol)
   Genes: ribB [WP_004819596_1] or ribA [WP_034616453_1]

100. Diaminohydroxyphosphoribosylaminopryrimidine deaminase (25drapp), EC 3.5.4.26
   2,5-Diamino-6-(ribosylamino)-4-(3H)-pyrimidinone 5'-phosphate + H+ + H2O -> 5-Amino-6-(5'-phosphoribosylamino)uracil + Ammonium  (cytosol)
   Genes: WP_004816555.1

101. 5-amino-6-(5-phosphoribosylamino)uracil reductase, EC 1.1.1.193
   5-Amino-6-(5'-phosphoribosylamino)uracil + H+ + Nicotinamide adenine dinucleotide phosphate - reduced -> 5-Amino-6-(5'-phosphoribitylamino)uracil + Nicotinamide adenine dinucleotide phosphate  (cytosol)
   Genes: WP_004816555.1

102. Pyrimidine phosphatase, EC 3.1.3.-
   5-Amino-6-(5'-phosphoribitylamino)uracil + H2O -> 4-(1-D-Ribitylamino)-5-aminouracil + Phosphate  (cytosol)

103. GTP diphosphokinase, EC 2.7.6.5
   ATP + GTP -> AMP + Guanosine 3'-diphosphate 5'-triphosphate + H+  (cytosol)
   Genes: AS4_RS09965 [WP_004720720_1] or WP_004725915.1

104. Guanosine 3'-diphosphate 5'-triphosphate 3'-diphosphatase, EC 3.1.7.2
   Guanosine 3'-diphosphate 5'-triphosphate + H2O -> GTP + Diphosphate  (cytosol)
   Genes: WP_004817013.1 or WP_004818632.1

105. Guanosine-5'-triphosphate,3'-diphosphate diphosphatase, EC 3.6.1.40
   Guanosine 3'-diphosphate 5'-triphosphate + H2O -> H+ + Phosphate + Guanosine 3',5'-bis(diphosphate)  (cytosol)
   Genes: WP_004819129.1

106. Hydroxyethylthiazole kinase, EC 2.7.1.50
   4-Methyl-5-(2-hydroxyethyl)-thiazole + ATP -> 4-Methyl-5-(2-phosphoethyl)-thiazole + ADP + H+  (cytosol)
   Genes: WP_004822187.1

107. Hydroxymethylpyrimidine kinase (ATP), EC 2.7.1.49
   4-Amino-5-hydroxymethyl-2-methylpyrimidine + ATP -> 4-Amino-2-methyl-5-phosphomethylpyrimidine + ADP + H+  (cytosol)
   Genes: WP_004723672.1 or WP_004820136.1

108. Isochorismate synthase, EC 5.4.4.2
   Chorismate <-> Isochorismate  (cytosol)

109. Isochorismatase, EC 3.3.2.1
   H2O + Isochorismate -> 2,3-Dihydro-2,3-dihydroxybenzoate + Pyruvate  (cytosol)

110. 2,3-dihydro-2,3-dihydroxybenzoate dehydrogenase, EC 1.3.1.28
   2,3-Dihydro-2,3-dihydroxybenzoate + Nicotinamide adenine dinucleotide <-> 2,3-Dihydroxybenzoate + H+ + Nicotinamide adenine dinucleotide - reduced  (cytosol)
   Genes: WP_004725376.1 or WP_004818818.1

111. 2,3-dihydroxybenzoate adenylate synthase, EC 2.7.7.58
   2,3-Dihydroxybenzoate + ATP + H+ -> (2,3-Dihydroxybenzoyl)adenylate + Diphosphate  (cytosol)
   Genes: WP_004819789.1

112. Enterochelin synthase
   3 (2,3-Dihydroxybenzoyl)adenylate + 3 L-seryl-AMP -> 6 AMP + Enterochelin + 9 H+  (cytosol)

113. Lipoyl(octanoyl) transferase
   H+ + Octanoyl-ACP (n-C8:0ACP) -> Acyl carrier protein + Octanoate (protein bound)  (cytosol)
   Genes: WP_004819588.1

114. 3-methyl-2-oxobutanoate hydroxymethyltransferase, EC 2.1.2.11
   3-Methyl-2-oxobutanoate + H2O + 5,10-Methylenetetrahydrofolate -> 2-Dehydropantoate + 5,6,7,8-Tetrahydrofolate  (cytosol)
   Genes: WP_004725927.1

115. 2-dehydropantoate 2-reductase, EC 1.1.1.169
   2-Dehydropantoate + H+ + Nicotinamide adenine dinucleotide phosphate - reduced -> Nicotinamide adenine dinucleotide phosphate + (R)-Pantoate  (cytosol)
   Genes: WP_004820737.1

116. NAD diphosphatase, EC 3.6.1.9
   H2O + Nicotinamide adenine dinucleotide -> AMP + 2 H+ + NMN  (cytosol)
   Genes: nudC [WP_004819980_1] or WP_035370689.1

117. Nicotinamide-nucleotide adenylyltransferase, EC 2.7.7.18
   ATP + H+ + NMN -> Nicotinamide adenine dinucleotide + Diphosphate  (cytosol)
   Genes: WP_004819027.1 or WP_004823163.1

118. NAD kinase, EC 2.7.1.23
   ATP + Nicotinamide adenine dinucleotide -> ADP + H+ + Nicotinamide adenine dinucleotide phosphate  (cytosol)
   Genes: WP_042140791.1

119. NAD nucleosidase, EC 3.5.1.-
   H2O + Nicotinamide adenine dinucleotide -> ADPribose + H+ + Nicotinamide  (cytosol)

120. Nicotinamidase, EC 3.5.1.19
   H2O + Nicotinamide -> Nicotinate + Ammonium  (cytosol)
   Genes: WP_004818166.1 or WP_004818295.1 or WP_004820952.1

121. Nicotinic acid mononucleotide pyrophosphorylase, EC 6.3.4.21
   ATP + H2O + Nicotinate + 5-Phospho-alpha-D-ribose 1-diphosphate -> ADP + Nicotinate D-ribonucleotide + Phosphate + Diphosphate  (cytosol)
   Genes: WP_004818320.1

122. NAD synthase (nh3), EC 6.3.1.5
   ATP + Deamino-NAD+ + Ammonium -> AMP + H+ + Nicotinamide adenine dinucleotide + Diphosphate  (cytosol)
   Genes: WP_004823221.1

123. Naphthoate synthase, EC 4.1.3.36
   O-Succinylbenzoyl-CoA -> Coenzyme A + 1,4-Dihydroxy-2-naphthoate  (cytosol)
   Genes: AS4_RS11355 [WP_004821753_1]

124. Pyridoxal kinase, EC 2.7.1.35
   ATP + Pyridoxal -> ADP + H+ + Pyridoxal 5'-phosphate  (cytosol)

125. Ribosylnicotinamide kinase, EC 2.7.1.22
   ATP + N Ribosylnicotinamide C11H15N2O5 -> ADP + H+ + NMN  (cytosol)
   Genes: WP_004819027.1 or WP_004820620.1

126. (L-seryl)adenylate synthase
   ATP + H+ + L-Serine <-> Diphosphate + L-seryl-AMP  (cytosol)

127. Tyrosine lyase, EC 4.1.99.19
   S-Adenosyl-L-methionine + Nicotinamide adenine dinucleotide phosphate - reduced + L-Tyrosine -> P-Cresol + 5'-Deoxyadenosine + Dehydroglycine + H+ + L-Methionine + Nicotinamide adenine dinucleotide phosphate  (cytosol)
   Genes: AS4_RS12920 [WP_004719418_1]

128. Coproporphyrinogen oxidase (O2 required), EC 1.3.3.3
   Coproporphyrinogen III + 2 H+ + O2 -> 2 CO2 + 2 H2O + Protoporphyrinogen IX  (cytosol)
   Genes: WP_004816827.1

129. Protoporphyrinogen oxidase (aerobic), EC 1.3.3.4
   1.5 O2 + Protoporphyrinogen IX -> 3 H2O + Protoporphyrin  (cytosol)
   Genes: WP_004723664.1 or WP_004822415.1

130. Oxygen Independent coproporphyrinogen-III oxidase, EC 1.3.99.22
   2 S-Adenosyl-L-methionine + Coproporphyrinogen III -> 2 CO2 + 2 5'-Deoxyadenosine + 2 L-Methionine + Protoporphyrinogen IX  (cytosol)
   Genes: WP_004816813.1 or WP_004816828.1

131. Glutamate-1-semialdehyde aminotransferase, EC 5.4.3.8
   L-Glutamate 1-semialdehyde <-> 5-Amino-4-oxopentanoate  (cytosol)
   Genes: hemL [WP_004721899_1]

132. Porphobilinogen synthase, EC 4.2.1.24
   2 5-Amino-4-oxopentanoate -> H+ + 2 H2O + Porphobilinogen  (cytosol)
   Genes: hemB [WP_016539219_1]

133. Hydroxymethylbilane synthase, EC 4.3.1.8
   H2O + 4 Porphobilinogen -> Hydroxymethylbilane + 4 Ammonium  (cytosol)
   Genes: WP_035371090.1

134. Uroporphyrinogen-III synthase, EC 4.2.1.75
   Hydroxymethylbilane -> H2O + Uroporphyrinogen III  (cytosol)
   Genes: WP_004818492.1

135. Uroporphyrinogen methyltransferase, EC 2.1.1.107
   2 S-Adenosyl-L-methionine + Uroporphyrinogen III -> 2 S-Adenosyl-L-homocysteine + Dihydrosirohydrochlorin + H+  (cytosol)
   Genes: WP_004819562.1

136. Sirohydrochlorin dehydrogenase (NAD), EC 1.3.1.76
   Dihydrosirohydrochlorin + Nicotinamide adenine dinucleotide -> H+ + Nicotinamide adenine dinucleotide - reduced + Sirohydrochlorin  (cytosol)
   Genes: WP_004819562.1

137. Uroporphyrinogen decarboxylase (uroporphyrinogen III), EC 4.1.1.37
   4 H+ + Uroporphyrinogen III -> 4 CO2 + Coproporphyrinogen III  (cytosol)
   Genes: WP_004822727.1

138. Glutamyl-tRNA reductase, EC 1.2.1.70
   L-Glutamyl-tRNA(Glu) + H+ + Nicotinamide adenine dinucleotide phosphate - reduced -> L-Glutamate 1-semialdehyde + Nicotinamide adenine dinucleotide phosphate + TRNA (Glu)  (cytosol)
   Genes: WP_004819618.1

139. Glutamyl-tRNA synthetase, EC 6.1.1.24
   ATP + L-Glutamate + TRNA (Glu) -> AMP + L-Glutamyl-tRNA(Glu) + Diphosphate  (cytosol)
   Genes: WP_004816562.1 or WP_004816639.1

Genes: AS4_RS08410, WP_004823144.1, WP_004823145.1, glyA, WP_004725476.1, rraA, WP_004816569.1, WP_004816555.1, panD, WP_004820324.1, WP_004823134.1, WP_004820357.1, WP_004819899.1, bioB, WP_035370886.1, WP_004819901.1, WP_004820356.1, WP_004816827.1, WP_004816813.1, WP_004816828.1, ribBA, ribB, ribA, WP_004725376.1, WP_004818818.1, WP_004819789.1, WP_004718685.1, WP_004818861.1, WP_004817752.1, WP_004720998.1, WP_004823224.1, WP_004819495.1, rpsA, AS4_RS02245, rhlB, WP_004816847.1, WP_004820159.1, WP_004818602.1, WP_004820737.1, WP_004822140.1, WP_004816835.1, WP_004820486.1, WP_004820938.1, WP_004822187.1, AS4_RS10545, WP_004816783.1, WP_004818231.1, msuE, AS4_RS21320, WP_004823369.1, hemL, WP_004818632.1, WP_004817013.1, WP_004718681.1, WP_004819618.1, WP_004816562.1, WP_004816639.1, WP_004818384.1, WP_004724609.1, WP_004823365.1, WP_004819129.1, AS4_RS09965, WP_004725915.1, WP_004820098.1, cyoE, WP_035371090.1, WP_004723672.1, WP_004820136.1, WP_035370594.1, AS4_RS10225, iscU, WP_004821384.1, WP_004818634.1, WP_004819588.1, WP_004823106.1, AS4_RS14460, ispG, WP_004720660.1, WP_004821849.1, WP_004725927.1, WP_004818936.1, WP_004821092.1, nudC, WP_035370689.1, WP_042140791.1, WP_004823221.1, WP_004818320.1, WP_004819027.1, WP_004823163.1, WP_004818166.1, WP_004818295.1, WP_004820952.1, WP_004823617.1, AS4_RS11355, WP_004819556.1, WP_004822607.1, WP_004816706.1, WP_004817021.1, WP_004818405.1, WP_004717080.1, WP_004819213.1, WP_004823105.1, AS4_RS18330, hemB, coaBC, WP_004723664.1, WP_004822415.1, coaD, nadA, WP_004821770.1, ribH, WP_004816685.1, WP_004816556.1, WP_004820620.1, WP_004817613.1, WP_004819562.1, WP_004818314.1, WP_004819346.1, AS4_RS12920, uppS, WP_004818492.1, WP_004822727.1